Pathway: Phenylalanine, tyrosine and tryptophan biosynthesis - Alicycliphilus denitrificans K601
KEGG pathway adk00400
Organism: Alicycliphilus denitrificans K601 (Prokaryotes > Bacteria > Betaproteobacteria > Alicycliphilus)
Projected from a reference pathway through KEGG orthologs, so not all of it need apply to this organism.
Only part of this genome's gene assignments is listed here.
Class: Metabolism > Amino acid metabolism

Shikimate pathway, phosphoenolpyruvate + erythrose-4P => chorismate (module M00022, complete in this genome):
(1) Phosphoenolpyruvate + D-Erythrose 4-phosphate => 2-Dehydro-3-deoxy-D-arabino-heptonate 7-phosphate. Phosphoenolpyruvate + D-Erythrose 4-phosphate + H2O <=> 2-Dehydro-3-deoxy-D-arabino-heptonate 7-phosphate + Orthophosphate (R01826, EC 2.5.1.54). Catalysed by 3-deoxy-7-phosphoheptulonate synthase: Alide2_0024, Alide2_3825.
(2) 2-Dehydro-3-deoxy-D-arabino-heptonate 7-phosphate => 3-Dehydroquinate. 2-Dehydro-3-deoxy-D-arabino-heptonate 7-phosphate <=> 3-Dehydroquinate + Orthophosphate (R03083, EC 4.2.3.4). Catalysed by 3-dehydroquinate synthase: Alide2_0802.
(3) 3-Dehydroquinate <=> 3-Dehydroshikimate. 3-Dehydroquinate <=> 3-Dehydroshikimate + H2O (R03084, EC 4.2.1.10). Catalysed by 3-dehydroquinate dehydratase II: Alide2_2286.
(4) 3-Dehydroshikimate <=> Shikimate. Shikimate + NADP+ <=> 3-Dehydroshikimate + NADPH + H+ (R02413, EC 1.1.1.25). Catalysed by shikimate dehydrogenase: Alide2_3815.
(5) Shikimate => Shikimate 3-phosphate. ATP + Shikimate <=> ADP + Shikimate 3-phosphate (R02412, EC 2.7.1.71). Catalysed by shikimate kinase: Alide2_0204.
(6) Shikimate 3-phosphate <=> 5-O-(1-Carboxyvinyl)-3-phosphoshikimate. Phosphoenolpyruvate + Shikimate 3-phosphate <=> Orthophosphate + 5-O-(1-Carboxyvinyl)-3-phosphoshikimate (R03460, EC 2.5.1.19). Catalysed by 3-phosphoshikimate 1-carboxyvinyltransferase: Alide2_1977.
(7) 5-O-(1-Carboxyvinyl)-3-phosphoshikimate => Chorismate. 5-O-(1-Carboxyvinyl)-3-phosphoshikimate <=> Chorismate + Orthophosphate (R01714, EC 4.2.3.5). Catalysed by chorismate synthase: Alide2_2126.

Tryptophan biosynthesis, chorismate => tryptophan (module M00023, complete in this genome):
(1) Chorismate => Anthranilate. Chorismate + Ammonia <=> Anthranilate + Pyruvate + H2O (R00985, EC 4.1.3.27). Catalysed by anthranilate synthase component I: Alide2_4395; anthranilate synthase component II: Alide2_4388. Alternatively: Chorismate + L-Glutamine <=> Anthranilate + Pyruvate + L-Glutamate (R00986, EC 4.1.3.27). Catalysed by anthranilate synthase component I: Alide2_4395; anthranilate synthase component II: Alide2_4388.
(2) Anthranilate <=> N-(5-Phospho-D-ribosyl)anthranilate. N-(5-Phospho-D-ribosyl)anthranilate + Diphosphate <=> Anthranilate + 5-Phospho-alpha-D-ribose 1-diphosphate (R01073, EC 2.4.2.18). Catalysed by anthranilate phosphoribosyltransferase: Alide2_4387.
(3) N-(5-Phospho-D-ribosyl)anthranilate <=> 1-(2-Carboxyphenylamino)-1-deoxy-D-ribulose 5-phosphate (R03509, EC 5.3.1.24). Catalysed by phosphoribosylanthranilate isomerase: Alide2_1301.
(4) 1-(2-Carboxyphenylamino)-1-deoxy-D-ribulose 5-phosphate <=> Indoleglycerol phosphate. 1-(2-Carboxyphenylamino)-1-deoxy-D-ribulose 5-phosphate <=> Indoleglycerol phosphate + CO2 + H2O (R03508, EC 4.1.1.48). Catalysed by indole-3-glycerol phosphate synthase: Alide2_4385.
(5) Indoleglycerol phosphate <=> L-Tryptophan. L-Serine + Indoleglycerol phosphate <=> L-Tryptophan + D-Glyceraldehyde 3-phosphate + H2O (R02722, EC 4.2.1.20). Catalysed by tryptophan synthase alpha chain: Alide2_1299; tryptophan synthase beta chain: Alide2_1300, Alide2_2879.

Phenylalanine biosynthesis, chorismate => phenylpyruvate => phenylalanine (module M00024, complete in this genome):
(1) Chorismate <=> Prephenate (R01715, EC 5.4.99.5). Catalysed by chorismate mutase / prephenate dehydratase: Alide2_1979.
(2) Prephenate => Phenylpyruvate. Prephenate <=> Phenylpyruvate + H2O + CO2 (R01373, EC 4.2.1.51). Catalysed by chorismate mutase / prephenate dehydratase: Alide2_1979.
(3) Phenylpyruvate <=> L-Phenylalanine. L-Phenylalanine + 2-Oxoglutarate <=> Phenylpyruvate + L-Glutamate (R00694, EC 2.6.1.1, 2.6.1.57, 2.6.1.9). Catalysed by aspartate aminotransferase: Alide2_3161; histidinol-phosphate aminotransferase: Alide2_0833, Alide2_1202, Alide2_3677; aromatic-amino-acid transaminase: Alide2_2394.

Tyrosine biosynthesis, chorismate => HPP => tyrosine (module M00025, complete in this genome):
(1) Chorismate <=> Prephenate. Reaction R01715 (Alide2_1979), as in step 1 of module M00024.
(2) Prephenate <=> 3-(4-Hydroxyphenyl)pyruvate. Prephenate + NAD+ <=> 3-(4-Hydroxyphenyl)pyruvate + CO2 + NADH + H+ (R01728, EC 1.3.1.12). Catalysed by prephenate dehydrogenase: Alide2_1978.
(3) 3-(4-Hydroxyphenyl)pyruvate <=> L-Tyrosine. L-Tyrosine + 2-Oxoglutarate <=> 3-(4-Hydroxyphenyl)pyruvate + L-Glutamate (R00734, EC 2.6.1.1, 2.6.1.57, 2.6.1.9). Catalysed by aspartate aminotransferase: Alide2_3161; histidinol-phosphate aminotransferase: Alide2_0833, Alide2_1202, Alide2_3677; aromatic-amino-acid transaminase: Alide2_2394.

Further reactions:
* Prephenate => L-Arogenate. Oxaloacetate + L-Arogenate <=> L-Aspartate + Prephenate (R01731, EC 2.6.1.57). Catalysed by aromatic-amino-acid transaminase: Alide2_2394.
* L-Arogenate => L-Phenylalanine. L-Arogenate <=> L-Phenylalanine + H2O + CO2 (R00691, EC 4.2.1.51). Catalysed by chorismate mutase / prephenate dehydratase: Alide2_1979.
* Indoleglycerol phosphate <=> Indole. Indoleglycerol phosphate <=> Indole + D-Glyceraldehyde 3-phosphate (R02340, EC 4.2.1.20). Catalysed by tryptophan synthase alpha chain: Alide2_1299; tryptophan synthase beta chain: Alide2_1300, Alide2_2879.
* Indole => L-Tryptophan. L-Serine + Indole <=> L-Tryptophan + H2O (R00674, EC 4.2.1.20). Catalysed by tryptophan synthase alpha chain: Alide2_1299; tryptophan synthase beta chain: Alide2_1300, Alide2_2879.
* L-Phenylalanine => L-Tyrosine. Tetrahydrobiopterin + L-Phenylalanine + Oxygen <=> Dihydrobiopterin + L-Tyrosine + H2O (R01795, EC 1.14.16.1). Catalysed by phenylalanine-4-hydroxylase: Alide2_0592.

Modules complete in this genome:
* Shikimate pathway, phosphoenolpyruvate + erythrose-4P => chorismate (M00022)
* Tryptophan biosynthesis, chorismate => tryptophan (M00023)
* Phenylalanine biosynthesis, chorismate => phenylpyruvate => phenylalanine (M00024)
* Tyrosine biosynthesis, chorismate => HPP => tyrosine (M00025)
